One subsystem of AGORA2 Streptococcus sanguinis SK49, a genome-scale metabolic model of Streptococcus sanguinis SK49, version 2.01: 25 reactions and 17 genes.

1. dihydroxy-acid dehydratase (2,3-dihydroxy-3-methylbutanoate), EC 4.2.1.9
   (R)-2,3-Dihydroxy-3-methylbutanoate -> 3-methyl-2-oxobutanoate + H2O  (cytosol)
   Genes: 888808.3.31.peg

2. 3-methyl-2-oxobutanoate synthase, EC 2.3.3.13, 4.1.3.12
   3-Carboxy-3-hydroxy-4-methylpentanoate + CoA + H+ <-> 3-methyl-2-oxobutanoate + Acetyl-CoA + H2O  (cytosol)
   Genes: 888808.3.1431.peg

3. Valine Transaminase, EC 2.6.1.42, 2.6.1.6
   2-Oxoglutarate + L-valine <-> 3-methyl-2-oxobutanoate + L-glutamate  (cytosol)
   Genes: 888808.3.1214_18.peg

4. Isoleucine Transaminase, EC 2.6.1.42
   2-Oxoglutarate + L-isoleucine <-> 3-methyl-2-oxopentanoate + L-glutamate  (cytosol)
   Genes: 888808.3.1214_18.peg

5. 2-oxoisovalerate dehydrogenase (acylating; 3-methyl-2-oxopentanoate), EC 1.2.1.25
   3-methyl-2-oxopentanoate + CoA + NAD+ -> 2-methylbutanoyl-CoA(4-) + CO2 + NADH  (cytosol)

6. (S)-2-methylbutanoyl-CoA:oxygen 2,3-oxidoreductase, EC 1.3.8.1
   2 2-methylbutanoyl-CoA(4-) + O2 -> 2 2-methylcrotonoyl-CoA(4-) + 2 H2O  (cytosol)
   Genes: HMPREF9380_RS02120

7. Leucine Transaminase, EC 2.6.1.42, 2.6.1.6, 2.6.1.67
   2-Oxoglutarate + L-leucine <-> 4-methyl-2-oxopentanoate + L-glutamate  (cytosol)
   Genes: 888808.3.1214_18.peg

8. 2-oxoisovalerate dehydrogenase (acylating; 4-methyl-2-oxopentaoate), EC 1.2.1.25
   4-methyl-2-oxopentanoate + CoA + NAD+ <-> CO2 + Isovaleryl-CoA + NADH  (cytosol)

9. (2R,3S)-3-methylmalate:NAD+ oxidoreductase
   D-erythro-3-Methylmalate + NAD+ -> 2-Oxobutanoate + CO2 + NADH  (cytosol)
   Genes: 888808.3.1430.peg

10. (S)-2-Aceto-2-hydroxybutanoate pyruvate-lyase (carboxylating), EC 2.2.1.6
   2-Oxobutanoate + Hydroxy ethyl Thiamin diphosphate <-> (S)-2-Aceto-2-hydroxybutanoate + Thiamine diphosphate  (cytosol)
   Genes: 888808.3.1835_7.peg or 888808.3.1836_6.peg

11. (S)-2-Aceto-2-hydroxybutanoate isomerase, EC 1.1.1.86, 5.4.99.3
   (S)-2-Aceto-2-hydroxybutanoate <-> (R)-3-Hydroxy-3-methyl-2-oxopentanoate  (cytosol)
   Genes: (WP_004193324.1 or HMPREF9380_RS01930) or (WP_004193324.1 or HMPREF9380_RS01930)

12. (R)-2,3-Dihydroxy-3-methylpentanoate:NADP+ oxidoreductase, EC 1.1.1.86
   (R)-2,3-Dihydroxy-3-methylpentanoate + NADP+ <-> (R)-3-Hydroxy-3-methyl-2-oxopentanoate + H+ + NADPH  (cytosol)
   Genes: (HMPREF9380_RS01930 or WP_004193324.1) or (HMPREF9380_RS01930 or WP_004193324.1)

13. ketol-acid reductoisomerase (2-Acetolactate), EC 1.1.1.86
   (S)-2-Aceto-2-hydroxybutanoate + H+ + NADPH <-> (R)-2,3-Dihydroxy-3-methylpentanoate + NADP+  (cytosol)
   Genes: 888808.3.1834.peg

14. Dihydroxy-acid dehydratase (2,3-dihydroxy-3-methylpentanoate), EC 4.2.1.9
   (R)-2,3-Dihydroxy-3-methylpentanoate -> 3-methyl-2-oxopentanoate + H2O  (cytosol)
   Genes: 888808.3.31.peg

15. pyruvatethiamin diphosphate acetaldehydetransferase, EC 2.2.1.6
   H+ + Pyruvate + Thiamine diphosphate -> CO2 + Hydroxy ethyl Thiamin diphosphate  (cytosol)
   Genes: (HMPREF9380_RS01920 and (HMPREF9380_RS01925 or ilvN [WP_002898887.1])) or WP_004193326.1

16. 2-Acetolactate pyruvate-lyase (carboxylating), EC 2.2.1.6
   (S)-2-Acetolactate + Thiamine diphosphate <-> Hydroxy ethyl Thiamin diphosphate + Pyruvate  (cytosol)
   Genes: 888808.3.1835_7.peg or 888808.3.1836_6.peg

17. acetolactate synthase, EC 2.2.1.6
   H+ + 2 Pyruvate -> (S)-2-Acetolactate + CO2  (cytosol)
   Genes: WP_004193326.1

18. (S)-2-Acetolactate isomerase, EC 5.4.99.3, 1.1.1.86
   (S)-2-Acetolactate <-> 2-Oxo-3-hydroxyisovalerate  (cytosol)
   Genes: 888808.3.1834.peg

19. ketol-acid reductoisomerase (2,3-dihydroxy-3-methylbutanoate), EC 1.1.1.86
   (R)-2,3-Dihydroxy-3-methylbutanoate + NADP+ <-> 2-Oxo-3-hydroxyisovalerate + H+ + NADPH  (cytosol)
   Genes: 888808.3.1834.peg

20. ketol-acid reductoisomerase (2,3-dihydroxy-3-methylbutanoate), EC 1.1.1.86
   (R)-2,3-Dihydroxy-3-methylbutanoate + NADP+ <-> (S)-2-Acetolactate + H+ + NADPH  (cytosol)
   Genes: 888808.3.1834.peg

21. 3-isopropylmalate dehydrogenase (EC 1.1.1.85)
   3-Carboxy-2-hydroxy-4-methylpentanoate + NAD+ <-> 3-Carboxy-4-methyl-2-oxopentanoate + H+ + NADH  (cytosol)
   Genes: 888808.3.1430.peg

22. 2-Oxo-4-methyl-3-carboxypentanoate decarboxylation, EC 1.1.1.85
   3-Carboxy-4-methyl-2-oxopentanoate + H+ -> 4-methyl-2-oxopentanoate + CO2  (cytosol)

23. 3-isopropylmalate dehydratase, EC 4.2.1.33
   3-Carboxy-2-hydroxy-4-methylpentanoate <-> 2-Isopropylmaleate + H2O  (cytosol)
   Genes: 888808.3.1427_16.peg or 888808.3.1428_15.peg

24. 2-isopropylmalate hydratase, EC 4.2.1.33
   2-Isopropylmaleate + H2O <-> 3-Carboxy-3-hydroxy-4-methylpentanoate  (cytosol)
   Genes: 888808.3.1427_16.peg or 888808.3.1428_15.peg

25. (2R,3S)-2-methylmalyl-CoA hydro-lyase (2-methylfumaryl-CoA-forming)
   L-erythro-3-Methylmalyl-CoA <-> H2O + H+ + Mesaconyl-CoA  (cytosol)
   Genes: WP_004193287.1

Subsystem: Valine, leucine, and isoleucine metabolism